Galactose metabolism - Bacillus anthracis A16R
KEGG pathway banr00052
Organism: Bacillus anthracis A16R (Prokaryotes > Bacteria > Bacilli > Bacillus)
Derived from the reference map by orthology, which does not show that the pathway is active here.
Class: Metabolism > Carbohydrate metabolism

Reactions:
UDP-alpha-D-galactose <=> UDP-glucose. UDP-glucose <=> UDP-alpha-D-galactose (R00291, EC 5.1.3.2). Catalysed by UDP-glucose 4-epimerase: A16R_05520, A16R_55800, A16R_57840.
D-Tagatose 6-phosphate <=> D-Tagatose 1,6-bisphosphate. D-Tagatose 6-phosphate + ATP <=> D-Tagatose 1,6-bisphosphate + ADP (R03236, EC 2.7.1.11). Catalysed by 6-phosphofructokinase 1: A16R_49010.
D-Tagatose 6-phosphate <=> D-Tagatose 1,6-bisphosphate. CTP + D-Tagatose 6-phosphate <=> CDP + D-Tagatose 1,6-bisphosphate (R03237, EC 2.7.1.11). Catalysed by 6-phosphofructokinase 1: A16R_49010.
D-Tagatose 6-phosphate <=> D-Tagatose 1,6-bisphosphate. UTP + D-Tagatose 6-phosphate <=> UDP + D-Tagatose 1,6-bisphosphate (R03238, EC 2.7.1.11). Catalysed by 6-phosphofructokinase 1: A16R_49010.
D-Tagatose 6-phosphate <=> D-Tagatose 1,6-bisphosphate. ITP + D-Tagatose 6-phosphate <=> IDP + D-Tagatose 1,6-bisphosphate (R03239, EC 2.7.1.11). Catalysed by 6-phosphofructokinase 1: A16R_49010.
alpha-D-Glucose <=> alpha-D-Glucose 6-phosphate. ATP + alpha-D-Glucose <=> ADP + alpha-D-Glucose 6-phosphate (R01786, EC 2.7.1.2). Catalysed by glucokinase: A16R_45380.
Sucrose => D-Glucose + D-Fructose. Sucrose + H2O <=> D-Fructose + D-Glucose (R00801, EC 3.2.1.10, 3.2.1.20, 3.2.1.26). Catalysed by oligo-1,6-glucosidase: A16R_42880; alpha-glucosidase: A16R_04160; beta-fructofuranosidase: A16R_08450.
Raffinose => Melibiose. Raffinose + H2O <=> Melibiose + D-Fructose (R02410, EC 3.2.1.26). Catalysed by beta-fructofuranosidase: A16R_08450.
Stachyose => D-Gal alpha 1->6D-Gal alpha 1->6D-Glucose. Stachyose + H2O <=> D-Gal alpha 1->6D-Gal alpha 1->6D-Glucose + D-Fructose (R03635, EC 3.2.1.26). Catalysed by beta-fructofuranosidase: A16R_08450.
D-Glucose 1-phosphate <=> UDP-glucose. UTP + D-Glucose 1-phosphate <=> Diphosphate + UDP-glucose (R00289, EC 2.7.7.9). Catalysed by UTP--glucose-1-phosphate uridylyltransferase: A16R_52350, A16R_61240.
D-Glucose 1-phosphate <=> alpha-D-Glucose 6-phosphate (R00959, EC 5.4.2.2). Catalysed by phosphoglucomutase: A16R_52360.
